E. coli iJR904 (bioasp/meneco-pp): Transport, Outer Membrane
Organism: an organism or community that the file does not name
33 reactions.
The model file names no subsystems; reactions are grouped by the subsystem or pathway that their identifiers have in BiGG, VMH, KEGG or MetaCyc, so a group may be only a fragment of its pathway.

- 1,4-alpha-D-glucan [extraorganism] -> 1,4-alpha-D-glucan [periplasm]. 1,4-alpha-D-glucan transport via diffusion (extracellular to periplasm) irreversible (EC 2.4.1.161), no gene assigned.
- Adenosine [extraorganism] <-> Adenosine [periplasm]. Adenosine transport via diffusion (extracellular to periplasm), no gene assigned.
- Adenosylcobalamin [extraorganism] + H+ [periplasm] -> H+ [cytosol] + Adenosylcobalamin [periplasm]. Adenosylcobalimin transport via ton system (extermal), no gene assigned.
- Aerobactin minus Fe3 [periplasm] + H+ [periplasm] -> H+ [cytosol] + Aerobactin minus Fe3 [extraorganism]. Aerobactin secretion (to extracellular), no gene assigned.
- arbtn-fe3 [extraorganism] + H+ [periplasm] -> H+ [cytosol] + arbtn-fe3 [periplasm]. Aerobactin transport via ton system (extracellular), no gene assigned.
- Cobinamide [extraorganism] + H+ [periplasm] -> H+ [cytosol] + Cobinamide [periplasm]. Cobinamide transport via ton system (extermal), no gene assigned.
- Cob(I)alamin [extraorganism] + H+ [periplasm] -> Cob(I)alamin [periplasm] + H+ [cytosol]. Cob(1)alamin transport via ton system (extermal), no gene assigned.
- Cu+ [cytosol] + H+ [extraorganism] -> H+ [cytosol] + Cu+ [extraorganism]. Copper transport out via proton antiport, no gene assigned.
- Deoxycytidine [extraorganism] <-> Deoxycytidine [periplasm]. Deoxycytidine transport via diffusion (extracellular to periplasm), no gene assigned.
- Dodecanoate (n-C12:0) [extraorganism] -> Dodecanoate (n-C12:0) [periplasm]. Fatty acid (dodecanoate) transport via facilitated irreversible diffusion (extracellular to periplasm), no gene assigned.
- Deoxyuridine [extraorganism] <-> Deoxyuridine [periplasm]. Deoxyuridine transport via diffusion (extracellular to periplasm), no gene assigned.
- Fe(III)dicitrate [extraorganism] + H+ [periplasm] -> Fe(III)dicitrate [periplasm] + H+ [cytosol]. Ferric-dicitrate transport via ton system (extracellular), no gene assigned.
- Ferric 2,3-dihydroxybenzoylserine [extraorganism] + H+ [periplasm] -> H+ [cytosol] + Ferric 2,3-dihydroxybenzoylserine [periplasm]. Ferric 2,3-dihydroxybenzoylserine transport via ton system (extracellular), no gene assigned.
- Fe(III)hydroxamate [extraorganism] + H+ [periplasm] -> H+ [cytosol] + Fe(III)hydroxamate [periplasm]. Fe(III)hydroxamine transport via ton system (extracellular), no gene assigned.
- Ferrichrome [extraorganism] + H+ [periplasm] -> H+ [cytosol] + Ferrichrome [periplasm]. Ferrichrome transport via ton system (extracellular), no gene assigned.
- Fe-enterobactin [extraorganism] + H+ [periplasm] -> H+ [cytosol] + Fe-enterobactin [periplasm]. Fe-enterobactin transport via ton system (extracellular), no gene assigned.
- Generic ferrioxamine-Fe-III [extraorganism] + H+ [periplasm] -> H+ [cytosol] + Generic ferrioxamine-Fe-III [periplasm]. Ferroxamine transport via ton system (extracellular), no gene assigned.
- Guanine [extraorganism] <-> Guanine [periplasm]. Guanine transport via diffusion (extracellular to periplasm), no gene assigned.
- Hexadecanoate (n-C16:0) [extraorganism] -> Hexadecanoate (n-C16:0) [periplasm]. Hexadecanoate transport via facilitated irreversible diffusion (extracellular to periplasm), no gene assigned.
- Hexadecenoate (n-C16:1) [extraorganism] -> Hexadecenoate (n-C16:1) [periplasm]. Hexadecenoate transport via facilitated irreversible diffusion (extracellular to periplasm), no gene assigned.
- Inosine [extraorganism] <-> Inosine [periplasm]. Inosine transport via diffusion (extracellular to periplasm), no gene assigned.
- KDO(2)-lipid IV(A) [periplasm] -> KDO(2)-lipid IV(A) [extraorganism]. KDO(2)-lipid IV A transport via vector (periplasm to extracellular), no gene assigned.
- Maltohexaose [extraorganism] -> Maltohexaose [periplasm]. Maltohexaose transport via diffusion (extracellular to periplasm) irreversible, no gene assigned.
- Maltopentaose [extraorganism] -> Maltopentaose [periplasm]. MaltopentaoseMaltotriose transport via diffusion (extracellular to periplasm) irreversible, no gene assigned.
- Maltotriose C18H32O16 [extraorganism] -> Maltotriose C18H32O16 [periplasm]. Maltotriose transport via diffusion (extracellular to periplasm) irreversible, no gene assigned.
- Maltotetraose [extraorganism] -> Maltotetraose [periplasm]. MaltotetraoseMaltotriose transport via diffusion (extracellular to periplasm) irreversible, no gene assigned.
- Maltose C12H22O11 [extraorganism] -> Maltose C12H22O11 [periplasm]. MaltoseMaltotriose transport via diffusion (extracellular to periplasm) irreversible, no gene assigned.
- Myo-Inositol hexakisphosphate [extraorganism] -> Myo-Inositol hexakisphosphate [periplasm]. Myo-inositol phosphate transport via diffusion (extracellular to periplasm), no gene assigned.
- Octadecanoate (n-C18:0) [extraorganism] -> Octadecanoate (n-C18:0) [periplasm]. Octadecanoate transport via facilitated irreversible diffusion (extracellular to periplasm), no gene assigned.
- Octadecenoate (n-C18:1) [extraorganism] -> Octadecenoate (n-C18:1) [periplasm]. Octadecenoate (n-C18:1) transport via facilitated irreversible diffusion (extracellular to periplasm), no gene assigned.
- Tetradecanoate (n-C14:0) [extraorganism] -> Tetradecanoate (n-C14:0) [periplasm]. Tetradecanoate transport via facilitated irreversible diffusion (extracellular to periplasm), no gene assigned.
- Tetradecenoate (n-C14:1) [extraorganism] -> Tetradecenoate (n-C14:1) [periplasm]. Tetradecenoate transport via facilitated irreversible diffusion (extracellular to periplasm), no gene assigned.
- Uridine [extraorganism] <-> Uridine [periplasm]. Uridine transport via diffusion (extracellular to periplasm), no gene assigned.